SRR9220588.asm1 (Gibbons-Lab/2021_microbiome_course_data): Nucleotide Salvage Pathway
Organism: an organism or community that the file does not name
150 reactions and 117 genes.
The model file names no subsystems; reactions are grouped by the subsystem or pathway that their identifiers have in BiGG, VMH, KEGG or MetaCyc, so a group may be only a fragment of its pathway.

1. 2',3'-cyclic-nucleotide phosphodiesterase (UMP) (periplasm), EC 3.1.4.16
   2',3'-Cyclic UMP + H2O -> 3 UMP + H+  (periplasm)
   Genes: k141_22_17

2. 3'-nucleotidase (UMP) (periplasm), EC 3.1.3.6
   3 UMP + H2O -> Phosphate + Uridine  (periplasm)
   Genes: k141_22_17 or k141_237_34

3. 2',3'-cyclic-nucleotide phosphodiesterase (CMP) (periplasm), EC 3.1.4.16
   2',3'-Cyclic CMP + H2O -> 3 CMP + H+  (periplasm)
   Genes: k141_22_17

4. 3'-nucleotidase (CMP) (periplasm), EC 3.1.3.6
   3 CMP + H2O -> Cytidine + Phosphate  (periplasm)
   Genes: k141_22_17 or k141_237_34 or k141_45_90

5. 2',3'-cyclic-nucleotide phosphodiesterase (AMP) (periplasm), EC 3.1.4.16
   2',3'-Cyclic AMP + H2O -> 3 AMP + H+  (periplasm)
   Genes: k141_22_17

6. 3'-nucleotidase (AMP) (periplasm), EC 3.1.3.6
   3 AMP + H2O -> Adenosine + Phosphate  (periplasm)
   Genes: k141_22_17 or k141_237_34 or k141_45_90

7. 2',3'-cyclic-nucleotide phosphodiesterase (GMP) (periplasm), EC 3.1.4.16
   2',3'-Cyclic GMP + H2O -> Guanosine 3 phosphate + H+  (periplasm)
   Genes: k141_22_17

8. 3'-nucleotidase (GMP) (periplasm), EC 3.1.3.6
   Guanosine 3 phosphate + H2O -> Guanosine + Phosphate  (periplasm)
   Genes: k141_22_17 or k141_237_34

9. Adenylate kinase, EC 2.7.4.3
   AMP + ATP <-> 2 ADP  (cytosol)
   Genes: k141_244_6

10. Adentylate kinase (GTP), EC 2.7.4.10, 2.7.4.4
   AMP + GTP <-> ADP + GDP  (cytosol)
   Genes: k141_244_6

11. Adenylate cyclase, EC 4.6.1.1
   ATP -> CAMP + Diphosphate  (cytosol)
   Genes: k141_236_6 or k141_78_39

12. 3',5'-cyclic-nucleotide phosphodiesterase, EC 3.1.4.17, 3.1.4.53
   CAMP + H2O -> AMP + H+  (cytosol)
   Genes: k141_261_32 or k141_266_21 or k141_43_44

13. AMP nucleosidase, EC 3.2.2.4
   AMP + H2O -> Adenine + Alpha-D-Ribose 5-phosphate  (cytosol)
   Genes: k141_15_10

14. Adenine deaminase, EC 3.5.4.2
   Adenine + H2O + H+ -> Hypoxanthine + Ammonium  (cytosol)
   Genes: k141_236_2

15. Hypoxanthine dehydrogenase, EC 1.17.1.4
   H2O + Hypoxanthine + NAD+ -> H+ + NADH + Xanthine  (cytosol)
   Genes: k141_220_5 or k141_220_6 or k141_220_7 or (k141_220_5 and k141_220_6) or (k141_220_5 and k141_220_7) or (k141_220_5 and k141_220_6 and k141_220_7)

16. Purine-nucleoside phosphorylase (Xanthosine), EC 2.4.2.-, 2.4.2.1
   Phosphate + Xanthosine <-> Alpha-D-Ribose 1-phosphate + Xanthine  (cytosol)
   Genes: k141_119_28 or k141_263_4

17. Purine-nucleoside phosphorylase (Adenosine), EC 2.4.2.1
   Adenosine + Phosphate <-> Adenine + Alpha-D-Ribose 1-phosphate  (cytosol)
   Genes: k141_119_28 or k141_263_4

18. Adenine phosphoribosyltransferase, EC 2.4.2.7, 2.4.2.8
   Adenine + 5-Phospho-alpha-D-ribose 1-diphosphate -> AMP + Diphosphate  (cytosol)
   Genes: k141_244_11 or k141_249_12

19. Purine-nucleoside phosphorylase (Deoxyadenosine), EC 2.4.2.1
   Deoxyadenosine + Phosphate <-> 2-Deoxy-D-ribose 1-phosphate + Adenine  (cytosol)
   Genes: k141_119_28 or k141_263_4

20. Deoxyuridine phosphorylase, EC 2.4.2.1, 2.4.2.2, 2.4.2.3, 2.4.2.4
   Deoxyuridine + Phosphate <-> 2-Deoxy-D-ribose 1-phosphate + Uracil  (cytosol)
   Genes: k141_119_28 or k141_119_30 or k141_263_4 or k141_78_72

21. Purine-nucleoside phosphorylase (Deoxyguanosine), EC 2.4.2.1, 2.4.2.4
   Deoxyguanosine + Phosphate <-> 2-Deoxy-D-ribose 1-phosphate + Guanine  (cytosol)
   Genes: k141_119_28 or k141_263_4

22. Purine-nucleoside phosphorylase (Deoxyinosine), EC 2.4.2.1, 2.4.2.4
   Deoxyinosine + Phosphate <-> 2-Deoxy-D-ribose 1-phosphate + Hypoxanthine  (cytosol)
   Genes: k141_119_28 or k141_263_4

23. Thymidine phosphorylase, EC 2.4.2.2, 2.4.2.4
   Phosphate + Thymidine <-> 2-Deoxy-D-ribose 1-phosphate + Thymine  (cytosol)
   Genes: k141_119_30 or k141_263_4

24. Hypoxanthine phosphoribosyltransferase (Hypoxanthine), EC 2.4.2.8
   Hypoxanthine + 5-Phospho-alpha-D-ribose 1-diphosphate -> IMP + Diphosphate  (cytosol)
   Genes: k141_227_23 or k141_249_12

25. 5'-nucleotidase (IMP), EC 3.1.3.5, 3.1.3.99
   H2O + IMP -> Inosine + Phosphate  (cytosol)
   Genes: k141_156_56 or k141_215_3 or k141_45_90 or k141_74_46

26. Inosine hydrolase, EC 3.2.2.1, 3.2.2.2, 3.2.2.8
   H2O + Inosine -> Hypoxanthine + D-Ribose  (cytosol)
   Genes: k141_199_30 or k141_240_15 or k141_273_81

27. Purine-nucleoside phosphorylase (Inosine), EC 2.4.2.1, 2.4.2.15
   Inosine + Phosphate <-> Hypoxanthine + Alpha-D-Ribose 1-phosphate  (cytosol)
   Genes: k141_119_28 or k141_263_4

28. Purine-nucleoside phosphorylase (Guanosine), EC 2.4.2.1, 2.4.2.15
   Guanosine + Phosphate <-> Guanine + Alpha-D-Ribose 1-phosphate  (cytosol)
   Genes: k141_119_28 or k141_263_4

29. Guanine deaminase, EC 3.5.4.3
   Guanine + H2O + H+ -> Ammonium + Xanthine  (cytosol)
   Genes: k141_270_40

30. Xanthine dehydrogenase, EC 1.17.1.4
   H2O + NAD+ + Xanthine -> H+ + NADH + Urate  (cytosol)
   Genes: k141_220_6 or k141_220_7 or (k141_220_5 and k141_220_6) or (k141_220_5 and k141_220_7) or (k141_220_5 and k141_220_6 and k141_220_7)

31. Xanthine phosphoribosyltransferase, EC 2.4.2.22, 2.4.2.8
   5-Phospho-alpha-D-ribose 1-diphosphate + Xanthine -> Diphosphate + Xanthosine 5'-phosphate  (cytosol)
   Genes: k141_227_23 or k141_249_12

32. 5'-nucleotidase (XMP), EC 3.1.3.5
   H2O + Xanthosine 5'-phosphate -> Phosphate + Xanthosine  (cytosol)
   Genes: k141_215_3 or k141_22_17 or k141_45_90 or k141_74_46

33. Xanthosine hydrolase, EC 3.2.2.1
   H2O + Xanthosine -> D-Ribose + Xanthine  (cytosol)
   Genes: k141_199_30 or k141_240_15 or k141_273_81

34. Guanine phosphoribosyltransferase, EC 2.4.2.22, 2.4.2.7, 2.4.2.8
   Guanine + 5-Phospho-alpha-D-ribose 1-diphosphate -> GMP + Diphosphate  (cytosol)
   Genes: k141_227_23 or k141_244_11 or k141_249_12

35. Guanylate kinase (GMP:ATP), EC 2.7.4.8
   ATP + GMP <-> ADP + GDP  (cytosol)
   Genes: k141_274_17

36. 5'-nucleotidase (GMP), EC 3.1.3.5
   GMP + H2O -> Guanosine + Phosphate  (cytosol)
   Genes: k141_156_56 or k141_215_3 or k141_22_17 or k141_240_29 or k141_41_3 or k141_45_90 or k141_74_46

37. Guanosine kinase, EC 2.7.1.73
   ATP + Guanosine -> ADP + GMP + H+  (cytosol)
   Genes: k141_244_3

38. Pyrimidine-nucleoside phosphorylase (uracil), EC 2.4.2.2, 2.4.2.3
   Phosphate + Uridine <-> Alpha-D-Ribose 1-phosphate + Uracil  (cytosol)
   Genes: k141_119_30 or k141_78_72

39. Dihydrouracil dehydrogenase (NAD), EC 1.3.1.1
   5,6-dihydrouracil + NAD+ <-> H+ + NADH + Uracil  (cytosol)
   Genes: k141_199_13 or k141_199_14 or (k141_199_13 and k141_199_14)

40. Pyrimidine oxygenase
   H+ + NADH + O2 + Uracil -> NAD+ + Ureidoacrylate peracid  (cytosol)
   Genes: k141_197_127 or (k141_197_122 and k141_197_127)

41. Peroxyureidoacrylate hydrolase, EC 3.5.1.110
   H2O + Ureidoacrylate peracid -> Carbamate + H+ + Peroxyaminoacrylate  (cytosol)
   Genes: k141_197_123

42. Carbamate deaminase, EC 3.5.1.110, 4.2.1.104
   Carbamate + 2 H+ -> CO2 + Ammonium  (cytosol)
   Genes: none (spontaneous)

43. Peroxyaminoacrylate reductase
   NADH + Peroxyaminoacrylate -> 3-Aminoacrylate + H2O + NAD+  (cytosol)
   Genes: k141_197_124

44. 3-aminoacrylate hydrolase, EC 3.5.1.-
   3-Aminoacrylate + H2O + H+ -> Malonate semialdehyde + Ammonium  (cytosol)
   Genes: k141_197_125

45. Uracil phosphoribosyltransferase, EC 2.4.2.9
   5-Phospho-alpha-D-ribose 1-diphosphate + Uracil -> Diphosphate + UMP  (cytosol)
   Genes: k141_132_41

46. 5'-nucleotidase (UMP), EC 3.1.3.5
   H2O + UMP -> Phosphate + Uridine  (cytosol)
   Genes: k141_119_39 or k141_215_3 or k141_22_17 or k141_240_29 or k141_45_90 or k141_74_46

47. Uridine kinase  ATPUridine, EC 2.7.1.213, 2.7.1.48
   ATP + Uridine -> ADP + H+ + UMP  (cytosol)
   Genes: k141_155_24

48. UMP kinase, EC 2.7.4.14, 2.7.4.22, 2.7.4.4
   ATP + UMP <-> ADP + UDP  (cytosol)
   Genes: k141_19_2 or k141_249_3 or k141_31_36 or (k141_19_2 and k141_31_36)

49. Uridine kinase (GTP:Uridine), EC 2.7.1.48
   GTP + Uridine -> GDP + H+ + UMP  (cytosol)
   Genes: k141_155_24

50. Insosine kinase, EC 2.7.1.73
   ATP + Inosine -> ADP + H+ + IMP  (cytosol)
   Genes: k141_244_3

51. Ap4A synthetase, EC 2.7.7
   2 ATP + H+ -> P1,P4-Bis(5'-adenosyl) tetraphosphate + Diphosphate  (cytosol)
   Genes: k141_47_71 or k141_64_35

52. Ap4A hydrolase, EC 3.6.1.41
   P1,P4-Bis(5'-adenosyl) tetraphosphate + H2O -> 2 ADP + 2 H+  (cytosol)
   Genes: k141_273_60

53. ATP amine hydrolysis (spontaneous), EC 3.5.4.17, 3.5.4.18
   ATP + H2O + H+ -> ITP + Ammonium  (cytosol)
   Genes: none (spontaneous)

54. Adentylate kinase (ITP)
   AMP + ITP <-> ADP + IDP  (cytosol)
   Genes: k141_244_6

55. Nucleoside-triphosphatase (ITP), EC 3.6.1.5
   H2O + ITP -> H+ + IDP + Phosphate  (cytosol)
   Genes: k141_119_17 or k141_47_40

56. Nucleoside triphosphate pyrophosphorylase (itp), EC 3.6.1.-, 3.6.1.8, 3.6.1.9
   H2O + ITP -> H+ + IMP + Diphosphate  (cytosol)
   Genes: k141_14_27 or k141_262_95

57. Cytosine deaminase, EC 3.5.4.1
   Cytosine + H2O + H+ -> Ammonium + Uracil  (cytosol)
   Genes: k141_270_40

58. Cytidylate kinase (CMP), EC 2.7.4.14, 2.7.4.25
   ATP + CMP <-> ADP + CDP  (cytosol)
   Genes: k141_19_2 or k141_249_3

59. CDP phosphohydrolase, EC 3.6.1.5, 3.6.1.6
   CDP + H2O -> CMP + H+ + Phosphate  (cytosol)
   Genes: k141_274_49

60. Nucleoside-diphosphate kinase (ATP:CDP), EC 2.7.4.6
   ATP + CDP <-> ADP + CTP  (cytosol)
   Genes: k141_132_65 or k141_208_20 or k141_244_6

61. Nucleoside-triphosphatase (CTP), EC 3.6.1.15, 3.6.1.5
   CTP + H2O -> CDP + H+ + Phosphate  (cytosol)
   Genes: k141_274_23 or k141_47_40

62. Pyruvate kinase(4), EC 2.7.1.40
   CDP + H+ + Phosphoenolpyruvate -> CTP + Pyruvate  (cytosol)
   Genes: k141_208_20 or k141_272_41

63. Nucleoside triphosphate pyrophosphorylase (ctp), EC 3.6.1.65, 3.6.1.8, 3.6.1.9
   CTP + H2O -> CMP + H+ + Diphosphate  (cytosol)
   Genes: k141_262_95 or k141_52_68

64. Ribonucleoside triphosphate reductase  CTP, EC 1.17.4.2
   CTP + Reduced thioredoxin -> DCTP + H2O + Oxidized thioredoxin  (cytosol)
   Genes: k141_207_13 or k141_78_16

65. DCTP deaminase, EC 3.5.4.13
   DCTP + H2O + H+ -> DUTP + Ammonium  (cytosol)
   Genes: k141_155_25

66. DUTP diphosphatase, EC 3.6.1.-, 3.6.1.23, 3.6.1.9
   DUTP + H2O -> DUMP + H+ + Diphosphate  (cytosol)
   Genes: k141_128_66 or k141_262_95 or k141_274_26

67. 5'-nucleotidase (dUMP), EC 3.1.3.5, 3.1.3.89
   DUMP + H2O -> Deoxyuridine + Phosphate  (cytosol)
   Genes: k141_119_39 or k141_22_17 or k141_41_3 or k141_45_90 or k141_77_36

68. Deoxyuridine kinase (ATP:Deoxyuridine), EC 2.7.1.145, 2.7.1.21
   ATP + Deoxyuridine -> ADP + DUMP + H+  (cytosol)
   Genes: k141_56_1

69. Thymidylate synthase, EC 2.1.1.45
   DUMP + 5,10-Methylenetetrahydrofolate -> 7,8-Dihydrofolate + DTMP  (cytosol)
   Genes: k141_262_47

70. DTMP kinase, EC 2.7.4.12, 2.7.4.13, 2.7.4.9
   ATP + DTMP <-> ADP + DTDP  (cytosol)
   Genes: k141_197_46

71. Nucleoside-diphosphate kinase (ATP:dTDP), EC 2.7.4.6
   ATP + DTDP <-> ADP + DTTP  (cytosol)
   Genes: k141_132_65 or k141_244_6

72. Nucleoside triphosphate pyrophosphorylase (dttp), EC 3.6.1.19, 3.6.1.9
   DTTP + H2O -> DTMP + H+ + Diphosphate  (cytosol)
   Genes: k141_128_66 or k141_145_27 or k141_262_95

73. 5'-nucleotidase (dTMP), EC 3.1.3.35, 3.1.3.5, 3.1.3.89
   DTMP + H2O -> Phosphate + Thymidine  (cytosol)
   Genes: k141_119_39 or k141_22_17 or k141_41_3 or k141_45_90 or k141_74_46 or k141_77_36

74. Thymidine kinase (ATP:thymidine), EC 2.7.1.145, 2.7.1.21
   ATP + Thymidine -> ADP + DTMP + H+  (cytosol)
   Genes: k141_56_1

75. RE2954
   DTDP + H+ + Phosphoenolpyruvate -> DTTP + Pyruvate  (cytosol)
   Genes: k141_272_41

76. Uridylate kinase (dUMP), EC 2.7.4.13, 2.7.4.4, 2.7.4.9
   ATP + DUMP <-> ADP + DUDP  (cytosol)
   Genes: k141_197_46 or k141_19_2 or k141_31_36

77. Nucleoside-diphosphate kinase (ATP:dUDP), EC 2.7.4.6
   ATP + DUDP <-> ADP + DUTP  (cytosol)
   Genes: k141_132_65 or k141_244_6

78. Nucleoside-diphosphate kinase (ATP:dCDP), EC 2.7.4.6
   ATP + DCDP <-> ADP + DCTP  (cytosol)
   Genes: k141_132_65 or k141_244_6

79. Nucleoside triphosphate pyrophosphorylase (dctp), EC 3.6.1.12, 3.6.1.65, 3.6.1.9
   DCTP + H2O -> DCMP + H+ + Diphosphate  (cytosol)
   Genes: k141_128_66 or k141_262_95 or k141_52_68

80. Cytidylate kinase (dCMP), EC 2.7.4.13, 2.7.4.14, 2.7.4.25
   ATP + DCMP <-> ADP + DCDP  (cytosol)
   Genes: k141_19_2

81. 5'-nucleotidase (dCMP), EC 3.1.3.5, 3.1.3.89
   DCMP + H2O -> Deoxycytidine + Phosphate  (cytosol)
   Genes: k141_22_17 or k141_41_3 or k141_45_90 or k141_74_46 or k141_77_36

82. Deoxycytidine deaminase, EC 3.5.4.5
   Deoxycytidine + H2O + H+ -> Deoxyuridine + Ammonium  (cytosol)
   Genes: k141_199_10

83. Ribonucleoside-triphosphate reductase (CTP) (flavodoxin)
   CTP + Flavodoxin (reduced) - obsolete -> DCTP + Flavodoxin (oxidized) - obsolete + H2O  (cytosol)
   Genes: (k141_207_13 and k141_240_38) or (k141_207_13 and k141_64_30) or (k141_207_13 and k141_207_14 and k141_240_38 and k141_74_26) or (k141_207_13 and k141_207_14 and k141_64_30 and k141_74_26)

84. Ribonucleoside-diphosphate reductase (CDP), EC 1.17.4.1
   CDP + Reduced thioredoxin -> DCDP + H2O + Oxidized thioredoxin  (cytosol)
   Genes: k141_270_63 or k141_78_16 or (k141_108_16 and k141_128_47) or (k141_128_47 and k141_128_48) or (k141_128_47 and k141_270_63) or (k141_128_47 and k141_78_16) or (k141_45_20 and k141_45_21) or (k141_128_47 and k141_128_48 and k141_270_63) or (k141_128_47 and k141_128_48 and k141_78_16) or (k141_45_19 and k141_45_20 and k141_45_21)

85. Ribonucleoside-diphosphate reductase (CDP) (glutaredoxin)
   CDP + Glutaredoxin (reduced) -> DCDP + Glutaredoxin (oxidized) + H2O  (cytosol)
   Genes: k141_208_41 or (k141_197_81 and k141_45_20 and k141_45_21) or (k141_208_41 and k141_45_20 and k141_45_21) or (k141_274_53 and k141_45_20 and k141_45_21) or (k141_275_105 and k141_45_20 and k141_45_21)

86. Diguanylate cyclase
   2 GTP -> Cyclic diguanosine monophosphate + 2 Diphosphate  (cytosol)
   Genes: k141_115_13 or k141_115_33 or k141_115_5 or k141_115_6 or k141_155_22 or k141_198_74 or k141_234_2 or k141_237_36 or k141_261_32 or k141_261_84 or k141_52_101 or k141_52_93 or k141_52_94

87. GTP diphosphohydrolase, EC 3.6.1.5
   GTP + 2 H2O -> GMP + 2 H+ + 2 Phosphate  (cytosol)
   Genes: k141_274_15

88. GTP amine hydrolysis (spontaneous)
   GTP + H2O + H+ -> Ammonium + XTP  (cytosol)
   Genes: none (spontaneous)

89. Nucleoside triphosphate pyrophosphorylase (xtp), EC 3.6.1.-, 3.6.1.66
   H2O + XTP -> H+ + Diphosphate + Xanthosine 5'-phosphate  (cytosol)
   Genes: k141_14_27 or k141_262_95

90. Guanylate cyclase, EC 4.6.1.1, 4.6.1.2
   GTP -> 3',5'-Cyclic GMP + Diphosphate  (cytosol)
   Genes: k141_234_2 or k141_261_32 or k141_261_84 or k141_54_68

91. 3',5'-cyclic-nucleotide phosphodiesterase, EC 3.1.4.17, 3.1.4.35
   3',5'-Cyclic GMP + H2O -> GMP + H+  (cytosol)
   Genes: k141_155_22 or k141_170_1 or k141_261_32 or k141_266_21

92. Linear diguanylate phosphodiesterase
   5-Phosphoguanylyl(3->5)guanosine + H2O -> 2 GMP + H+  (cytosol)
   Genes: k141_261_32

93. Nucleoside diphosphatase  GDP, EC 3.6.1.42, 3.6.1.5, 3.6.1.6
   GDP + H2O -> GMP + H+ + Phosphate  (cytosol)
   Genes: k141_197_10 or k141_274_49

94. Nucleoside diphosphatase  UDP, EC 3.1.3.2, 3.6.1.5, 3.6.1.6, 3.6.1.9
   H2O + UDP -> H+ + Phosphate + UMP  (cytosol)
   Genes: k141_274_49

95. Nucleoside-diphosphate kinase (ATP:GDP), EC 2.7.4.6
   ATP + GDP <-> ADP + GTP  (cytosol)
   Genes: k141_132_65 or k141_208_20 or k141_244_6

96. Nucleoside-diphosphate kinase (ATP:UDP), EC 2.7.4.6
   ATP + UDP <-> ADP + UTP  (cytosol)
   Genes: k141_132_65 or k141_244_6

97. Nucleoside triphosphate pyrophosphorylase (utp), EC 3.6.1.8, 3.6.1.9
   H2O + UTP -> H+ + Diphosphate + UMP  (cytosol)
   Genes: k141_145_27 or k141_262_95

98. Ribonucleoside triphosphate reductase  UTP, EC 1.17.4.2
   Reduced thioredoxin + UTP -> DUTP + H2O + Oxidized thioredoxin  (cytosol)
   Genes: k141_207_13 or k141_78_16

99. Ribonucleoside-triphosphate reductase (UTP) (flavodoxin)
   Flavodoxin (reduced) - obsolete + UTP -> DUTP + Flavodoxin (oxidized) - obsolete + H2O  (cytosol)
   Genes: (k141_207_13 and k141_240_38) or (k141_207_13 and k141_64_30) or (k141_207_13 and k141_207_14 and k141_240_38 and k141_74_26) or (k141_207_13 and k141_207_14 and k141_64_30 and k141_74_26)

100. Nicotinate-nucleotide adenylyltransferase, EC 2.7.7.1, 2.7.7.18
   ATP + H+ + Nicotinate D-ribonucleotide <-> Deamino-NAD+ + Diphosphate  (cytosol)
   Genes: k141_240_10

101. 5'-nucleotidase (XMP), EC 3.1.3.5
   H2O + Xanthosine 5'-phosphate -> Phosphate + Xanthosine  (periplasm)
   Genes: k141_215_3 or k141_62_17

102. 5'-nucleotidase (IMP), EC 3.1.3.5, 3.1.3.99
   H2O + IMP -> Inosine + Phosphate  (periplasm)
   Genes: k141_215_3 or k141_62_17

103. 5'-nucleotidase (dIMP) (periplasm)
   DIMP C10H12N4O7P + H2O -> Deoxyinosine + Phosphate  (periplasm)
   Genes: k141_215_3 or k141_62_17

104. 5'-nucleotidase (dUMP), EC 3.1.3.5, 3.1.3.89
   DUMP + H2O -> Deoxyuridine + Phosphate  (periplasm)
   Genes: k141_215_3 or k141_62_17

105. 5'-nucleotidase (UMP), EC 3.1.3.5
   H2O + UMP -> Phosphate + Uridine  (periplasm)
   Genes: k141_215_3 or k141_237_34 or k141_62_17

106. 5'-nucleotidase (dCMP), EC 3.1.3.5, 3.1.3.89
   DCMP + H2O -> Deoxycytidine + Phosphate  (periplasm)
   Genes: k141_215_3 or k141_62_17

107. 5'-nucleotidase (CMP), EC 3.1.3.5, 3.1.3.91
   CMP + H2O -> Cytidine + Phosphate  (cytosol)
   Genes: k141_215_3 or k141_22_17 or k141_240_29 or k141_45_90 or k141_74_46

108. Cytidine deaminase, EC 3.5.4.5
   Cytidine + H2O + H+ -> Ammonium + Uridine  (cytosol)
   Genes: k141_199_10

109. ATP:cytidine 5'-phosphotransferase, EC 2.7.1.213, 2.7.1.48
   ATP + Cytidine -> ADP + CMP + H+  (cytosol)
   Genes: k141_155_24

110. Cytidine kinase (GTP), EC 2.7.1.213, 2.7.1.48
   Cytidine + GTP -> CMP + GDP + H+  (cytosol)
   Genes: k141_155_24

111. 5'-nucleotidase (CMP), EC 3.1.3.5, 3.1.3.91
   CMP + H2O -> Cytidine + Phosphate  (periplasm)
   Genes: k141_215_3 or k141_237_34 or k141_62_17

112. 5'-nucleotidase (dTMP), EC 3.1.3.35, 3.1.3.5, 3.1.3.89
   DTMP + H2O -> Phosphate + Thymidine  (periplasm)
   Genes: k141_215_3 or k141_62_17

113. 5'-nucleotidase (dAMP), EC 3.1.3.5, 3.1.3.89
   DAMP + H2O -> Deoxyadenosine + Phosphate  (periplasm)
   Genes: k141_215_3 or k141_62_17

114. 5'-nucleotidase (AMP), EC 3.1.3.5
   AMP + H2O -> Adenosine + Phosphate  (cytosol)
   Genes: k141_156_56 or k141_215_3 or k141_22_17 or k141_240_29 or k141_41_3 or k141_45_90 or k141_74_46

115. Adenosine deaminase, EC 3.5.4.4
   Adenosine + H2O + H+ -> Inosine + Ammonium  (cytosol)
   Genes: k141_208_74 or k141_270_40

116. Adenosine kinase, EC 2.7.1.20, 2.7.1.74
   Adenosine + ATP -> ADP + AMP + H+  (cytosol)
   Genes: k141_244_6 or k141_52_80

117. 5'-nucleotidase (AMP), EC 3.1.3.5
   AMP + H2O -> Adenosine + Phosphate  (periplasm)
   Genes: k141_215_3 or k141_237_34 or k141_62_17

118. 5'-nucleotidase (dGMP), EC 3.1.3.5, 3.1.3.89
   DGMP + H2O -> Deoxyguanosine + Phosphate  (periplasm)
   Genes: k141_215_3 or k141_62_17

119. 5'-nucleotidase (GMP), EC 3.1.3.5
   GMP + H2O -> Guanosine + Phosphate  (periplasm)
   Genes: k141_215_3 or k141_237_34 or k141_62_17

120. Nucleoside-triphosphatase (GTP), EC 3.6.1.15, 3.6.1.5, 3.6.5.1, 3.6.5.2, 3.6.5.3, 3.6.5.4, 3.6.5.5, 3.6.5.6
   GTP + H2O -> GDP + H+ + Phosphate  (cytosol)
   Genes: k141_156_2 or k141_176_6 or k141_203_16 or k141_210_10 or k141_45_67 or k141_47_31 or k141_47_40 or k141_64_6 or (k141_14_27 and k141_156_1 and k141_156_2)

121. Nucleoside-triphosphatase (GTP) (periplasm), EC 3.6.1.15, 3.6.1.5, 3.6.5.1, 3.6.5.2, 3.6.5.3, 3.6.5.4, 3.6.5.5, 3.6.5.6
   GTP + H2O -> GDP + H+ + Phosphate  (periplasm)
   Genes: k141_197_145

122. Nucleoside triphosphate pyrophosphorylase (gtp), EC 3.6.1.-, 3.6.1.8, 3.6.1.9
   GTP + H2O -> GMP + H+ + Diphosphate  (cytosol)
   Genes: k141_262_95 or k141_273_13 or (k141_45_20 and k141_45_21)

123. Nucleoside triphosphate pyrophosphorylase (atp), EC 3.6.1.8, 3.6.1.9
   ATP + H2O -> AMP + H+ + Diphosphate  (cytosol)
   Genes: k141_262_95 or k141_48_4

124. Nucleoside triphosphate tripolyhydrolase
   GTP + H2O -> Guanosine + Inorganic triphosphate  (cytosol)
   Genes: k141_31_27

125. Pyruvate kinase(2), EC 2.7.1.40
   H+ + Phosphoenolpyruvate + UDP -> Pyruvate + UTP  (cytosol)
   Genes: k141_208_20 or k141_272_41

126. Pyruvate kinase(3), EC 2.7.1.40
   GDP + H+ + Phosphoenolpyruvate -> GTP + Pyruvate  (cytosol)
   Genes: k141_208_20 or k141_272_41

127. Ribonucleoside-diphosphate reductase (ADP), EC 1.17.4.1
   ADP + Reduced thioredoxin -> DADP + H2O + Oxidized thioredoxin  (cytosol)
   Genes: k141_270_63 or k141_78_16 or (k141_108_16 and k141_128_47) or (k141_128_47 and k141_128_48) or (k141_128_47 and k141_270_63) or (k141_128_47 and k141_78_16) or (k141_45_20 and k141_45_21) or (k141_128_47 and k141_128_48 and k141_270_63) or (k141_128_47 and k141_128_48 and k141_78_16) or (k141_45_19 and k141_45_20 and k141_45_21)

128. Deoxyadenylate kinase, EC 2.7.4.11, 2.7.4.13, 2.7.4.3
   ATP + DAMP <-> ADP + DADP  (cytosol)
   Genes: k141_244_6

129. Nucleoside-diphosphate kinase (ATP:dADP), EC 2.7.4.6
   ATP + DADP <-> ADP + DATP  (cytosol)
   Genes: k141_132_65 or k141_244_6

130. DATP amine hydrolysis (spontaneous)
   DATP + H2O + H+ -> DITP(4-) + Ammonium  (cytosol)
   Genes: none (spontaneous)

131. Nucleoside-triphosphatase (dITP)
   DITP(4-) + H2O -> DIDP; 2'-deoxyinosine-5'-diphosphate(3-) + H+ + Phosphate  (cytosol)
   Genes: k141_119_17 or k141_14_27

132. Nucleoside triphosphate pyrophosphorylase (ditp), EC 3.6.1.-, 3.6.1.66
   DITP(4-) + H2O -> DIMP C10H12N4O7P + H+ + Diphosphate  (cytosol)
   Genes: k141_14_27 or k141_262_95

133. 5'-nucleotidase (dIMP)
   DIMP C10H12N4O7P + H2O -> Deoxyinosine + Phosphate  (cytosol)
   Genes: k141_156_56 or k141_41_3 or k141_45_90 or k141_77_36

134. Nucleoside triphosphate pyrophosphorylase (datp), EC 3.6.1.19, 3.6.1.9
   DATP + H2O -> DAMP + H+ + Diphosphate  (cytosol)
   Genes: k141_262_95 or k141_272_52

135. 5'-nucleotidase (dAMP), EC 3.1.3.5, 3.1.3.89
   DAMP + H2O -> Deoxyadenosine + Phosphate  (cytosol)
   Genes: k141_22_17 or k141_41_3 or k141_45_90 or k141_74_46 or k141_77_36

136. Deoxyadenosine deaminase, EC 3.5.4.4
   Deoxyadenosine + H2O + H+ -> Deoxyinosine + Ammonium  (cytosol)
   Genes: k141_208_74 or k141_270_40

137. Ribonucleoside-diphosphate reductase (ADP) (glutaredoxin)
   ADP + Glutaredoxin (reduced) -> DADP + Glutaredoxin (oxidized) + H2O  (cytosol)
   Genes: k141_208_41 or (k141_197_81 and k141_45_20 and k141_45_21) or (k141_208_41 and k141_45_20 and k141_45_21) or (k141_274_53 and k141_45_20 and k141_45_21) or (k141_275_105 and k141_45_20 and k141_45_21)

138. Ribonucleoside-diphosphate reductase (GDP), EC 1.17.4.1
   GDP + Reduced thioredoxin -> DGDP + H2O + Oxidized thioredoxin  (cytosol)
   Genes: k141_270_63 or k141_78_16 or (k141_108_16 and k141_128_47) or (k141_128_47 and k141_128_48) or (k141_128_47 and k141_270_63) or (k141_128_47 and k141_78_16) or (k141_45_20 and k141_45_21) or (k141_128_47 and k141_128_48 and k141_270_63) or (k141_128_47 and k141_128_48 and k141_78_16) or (k141_45_19 and k141_45_20 and k141_45_21)

139. Deoxyguanylate kinase (dGMP:ATP), EC 2.7.4.12, 2.7.4.13, 2.7.4.8
   ATP + DGMP <-> ADP + DGDP  (cytosol)
   Genes: k141_274_17

140. Nucleoside-diphosphate kinase (ATP:dGDP), EC 2.7.4.6
   ATP + DGDP <-> ADP + DGTP  (cytosol)
   Genes: k141_132_65 or k141_244_6

141. Nucleoside triphosphate pyrophosphorylase (dgtp), EC 3.6.1.-, 3.6.1.19, 3.6.1.9
   DGTP + H2O -> DGMP + H+ + Diphosphate  (cytosol)
   Genes: k141_262_95 or k141_273_13

142. 5'-nucleotidase (dGMP), EC 3.1.3.5, 3.1.3.89
   DGMP + H2O -> Deoxyguanosine + Phosphate  (cytosol)
   Genes: k141_156_56 or k141_22_17 or k141_41_3 or k141_45_90 or k141_74_46 or k141_77_36

143. Nucleoside triphosphate tripolyhydrolase, EC 3.1.5.1
   DGTP + H2O -> Deoxyguanosine + Inorganic triphosphate  (cytosol)
   Genes: k141_31_27

144. Ribonucleoside-diphosphate reductase (GDP) (glutaredoxin)
   GDP + Glutaredoxin (reduced) -> DGDP + Glutaredoxin (oxidized) + H2O  (cytosol)
   Genes: k141_208_41 or (k141_197_81 and k141_45_20 and k141_45_21) or (k141_208_41 and k141_45_20 and k141_45_21) or (k141_274_53 and k141_45_20 and k141_45_21) or (k141_275_105 and k141_45_20 and k141_45_21)

145. Ribonucleoside-diphosphate reductase (UDP), EC 1.17.4.1
   Reduced thioredoxin + UDP -> DUDP + H2O + Oxidized thioredoxin  (cytosol)
   Genes: k141_262_95 or k141_270_63 or k141_78_16 or (k141_108_16 and k141_128_47) or (k141_128_47 and k141_128_48) or (k141_128_47 and k141_270_63) or (k141_128_47 and k141_78_16) or (k141_45_20 and k141_45_21) or (k141_128_47 and k141_128_48 and k141_270_63) or (k141_128_47 and k141_128_48 and k141_78_16) or (k141_45_19 and k141_45_20 and k141_45_21)

146. Ribonucleoside-diphosphate reductase (UDP) (glutaredoxin)
   Glutaredoxin (reduced) + UDP -> DUDP + Glutaredoxin (oxidized) + H2O  (cytosol)
   Genes: k141_208_41 or (k141_197_81 and k141_45_20 and k141_45_21) or (k141_208_41 and k141_45_20 and k141_45_21) or (k141_274_53 and k141_45_20 and k141_45_21) or (k141_275_105 and k141_45_20 and k141_45_21)

147. Ribonucleoside triphosphate reductase  ATP, EC 1.17.4.2
   ATP + Reduced thioredoxin -> DATP + H2O + Oxidized thioredoxin  (cytosol)
   Genes: k141_207_13 or k141_78_16

148. Ribonucleoside-triphosphate reductase (ATP) (flavodoxin)
   ATP + Flavodoxin (reduced) - obsolete -> DATP + Flavodoxin (oxidized) - obsolete + H2O  (cytosol)
   Genes: (k141_207_13 and k141_240_38) or (k141_207_13 and k141_64_30) or (k141_207_13 and k141_207_14 and k141_240_38 and k141_74_26) or (k141_207_13 and k141_207_14 and k141_64_30 and k141_74_26)

149. Ribonucleoside triphosphate reductase  GTP, EC 1.17.4.2
   GTP + Reduced thioredoxin -> DGTP + H2O + Oxidized thioredoxin  (cytosol)
   Genes: k141_207_13 or k141_78_16

150. Ribonucleoside-triphosphate reductase (GTP) (flavodoxin)
   Flavodoxin (reduced) - obsolete + GTP -> DGTP + Flavodoxin (oxidized) - obsolete + H2O  (cytosol)
   Genes: (k141_207_13 and k141_240_38) or (k141_207_13 and k141_64_30) or (k141_207_13 and k141_207_14 and k141_240_38 and k141_74_26) or (k141_207_13 and k141_207_14 and k141_64_30 and k141_74_26)

Genes: k141_22_17, k141_197_125, k141_237_34, k141_45_90, k141_208_74, k141_270_40, k141_236_2, k141_244_6, k141_236_6, k141_78_39, k141_52_80, k141_244_11, k141_249_12, k141_15_10, k141_273_60, k141_47_71, k141_64_35, k141_274_49, k141_199_10, k141_155_24, k141_19_2, k141_249_3, k141_155_25, k141_274_17, k141_115_13, k141_115_33, k141_115_5, k141_115_6, k141_155_22, k141_198_74, k141_234_2, k141_237_36, k141_261_32, k141_261_84, k141_52_101, k141_52_93, k141_52_94, k141_197_46, k141_199_13, k141_199_14, k141_56_1, k141_119_28, k141_119_30, k141_263_4, k141_78_72, k141_128_66, k141_262_95, k141_274_26, k141_244_3, k141_274_15, k141_54_68, k141_227_23, k141_220_5, k141_220_6, k141_220_7, k141_199_30, k141_240_15, k141_273_81, k141_197_10, k141_132_65, k141_208_20, k141_240_10, k141_119_39, k141_41_3, k141_77_36, k141_215_3, k141_74_46, k141_62_17, k141_156_56, k141_240_29, k141_119_17, k141_47_40, k141_14_27, k141_156_2, k141_176_6, k141_203_16, k141_210_10, k141_45_67, k141_47_31, k141_64_6, k141_156_1, k141_197_145, k141_274_23, k141_273_13, k141_45_20, k141_45_21, k141_52_68, k141_272_52, k141_48_4, k141_145_27, k141_31_27, k141_266_21, k141_43_44, k141_170_1, k141_197_124, k141_272_41, k141_197_127, k141_197_122, k141_270_63, k141_78_16, k141_108_16, k141_128_47, k141_128_48, k141_45_19, k141_208_41, k141_197_81, k141_274_53, k141_275_105, k141_207_13, k141_240_38, k141_64_30, k141_207_14, k141_74_26, k141_262_47, k141_31_36, k141_132_41, k141_197_123